One subsystem of CA2 (SystemsBioinformatics/pub-data), a genome-scale metabolic model of Pseudomonas putida KT2440: 12 reactions and 18 genes.
The model file names no subsystems; reactions are grouped by the subsystem or pathway that their identifiers have in BiGG, VMH, KEGG or MetaCyc, so a group may be only a fragment of its pathway.

reaction | equation | compartment | EC | gene rule | PMID
Acetyl-CoA synthetase | ATP + CoA + Acetate → AMP + Diphosphate + Acetyl-CoA | cytosol | 6.2.1.1 | PP_3071 or PP_4487 or PP_4702 | -
Acetaldehyde dehydrogenase (acetylating) | NAD+ + CoA + Acetaldehyde ⇌ H+ + NADH + Acetyl-CoA | cytosol | 1.2.1.10 | PP_2492 | -
Phosphotransacetylase | Phosphate + Acetyl-CoA ⇌ CoA + Acetyl phosphate | cytosol | 2.3.1.8 | PP_0774 | -
Succinyl-CoA:acetate CoA transferase | Succinyl-CoA + Acetate ⇌ Succinate + Acetyl-CoA | cytosol | 2.8.3.18 | PP_0154 | -
Aldose reductase (acetol) | H+ + NADPH + Acetol → (S)-Propane-1,2-diol + NADP+ | cytosol | - | - | -
D-Lactaldehyde NAD+ oxidoreductase (glutathione-formylating) | NAD+ + D-Lactaldehyde + Reduced glutathione ⇌ H+ + NADH + (R)-S-Lactoylglutathione | cytosol | - | PP_1616 or PP_3970 | -
D-lactate dehydrogenase | NAD+ + D-Lactate ⇌ H+ + NADH + Pyruvate | cytosol | 1.1.1.28 | PP_1649 | -
Pyruvate flavodoxin oxidoreductase | H+ + CoA + Pyruvate + Flavodoxin (oxidized) - obsolete → CO2 + Acetyl-CoA + Flavodoxin (reduced) - obsolete | cytosol | 1.2.7.-, 1.2.7.1 | PP_0684 or PP_1423 | -
Sodium transport out via ABC system | ATP [cytosol] + H2O [cytosol] + Sodium [cytosol] → ADP [cytosol] + Phosphate [cytosol] + H+ [cytosol] + Sodium [extracellular space] | several | 3.6.3.15, 3.6.3.7 | PP_2668 | -
Oxaloacetate decarboxylase | H+ + Oxaloacetate → Pyruvate + CO2 | cytosol | 4.1.1.3 | PP_5346 | -
Alcohol dehydrogenase  reverse rxn  acetaldehyde   ethanol | H+ + NADH + Acetaldehyde → NAD+ + Ethanol | cytosol | 1.1.1.71 | PP_2049 or PP_3839 | -
Alcohol dehydrogenase (ethanol) | NAD+ + Ethanol ⇌ H+ + NADH + Acetaldehyde | cytosol | 1.1.1.71 | PP_1616 or PP_2049 or PP_2682 or PP_2803 or PP_4760 | -

Genes: PP_2492, PP_3071, PP_4487, PP_4702, PP_2049, PP_3839, PP_1616, PP_2682, PP_2803, PP_4760, PP_3970, PP_1649, PP_2668, PP_5346, PP_0684, PP_1423, PP_0774, PP_0154

Subsystem: Pyruvate metabolism